Acetyl-CoA fermentation to Butyrate in Escherichia coli K-12
Subsystem of Escherichia_coli_K12_SEED_model (ErlonMendes/Engenharia-Quimica-MATLAB), a genome-scale metabolic model of Escherichia coli K-12. It holds 3 reactions and 5 genes.

reaction | equation | compartment | EC | gene rule | PMID
rxn01451: (S)-3-Hydroxybutanoyl-CoA:NAD+ oxidoreductase | NAD + (S)-3-Hydroxybutyryl-CoA <-> NADH + H+ + Acetoacetyl-CoA | cytosol | 1.1.1.35 | (peg.2314) or (peg.3772) | -
rxn02345: (S)-3-Hydroxybutanoyl-CoA 3-epimerase | (S)-3-Hydroxybutyryl-CoA <-> (R)-3-Hydroxybutanoyl-CoA | cytosol | 5.1.2.3 | (peg.2314) or (peg.3772) | -
rxn00875: Butanoyl-CoA:acetate CoA-transferase | Acetate + Butyryl-CoA <-> Acetyl-CoA + Butyrate | cytosol | 2.8.3.8 | (peg.1678) or (peg.2196 and peg.2197) | -

Genes: peg.2314, peg.3772, peg.1678, peg.2196, peg.2197